One subsystem of Model Exported from COBRA Toolbox (emilpaulitz/PCM), a genome-scale metabolic model of an organism or community that the file does not name: 5 reactions and 42 genes.

reaction | equation | compartment | EC | gene rule | PMID
2-oxoadipate dehydrogenase complex | Nicotinamide adenine dinucleotide + Coenzyme A + 3 H+, proton + 2-Oxoadipate -> Nicotinamide adenine dinucleotide - reduced + CO2, carbon dioxide + Glutaryl-CoA | chloroplast | 1.2.1.- | lcl_NC_062965.1_prot_XP_047956458.1_4656 or lcl_NC_062965.1_prot_XP_047960645.1_7199 or lcl_NC_062965.1_prot_XP_047960721.1_7198 or lcl_NC_062967.1_prot_XP_047969274.1_8284 or lcl_NC_062968.1_prot_XP_047978117.1_823 or lcl_NC_062968.1_prot_XP_047980866.1_3618 or lcl_NC_062968.1_prot_XP_047980867.1_3619 or lcl_NC_062968.1_prot_XP_047980872.1_131 or lcl_NC_062970.1_prot_XP_047950914.1_5829 | -
rxn01931 | 3-Hydroxyanthranilate -> CO2, carbon dioxide + 2-Aminophenol | chloroplast | 4.1.1.- | lcl_NC_062967.1_prot_XP_047970546.1_9495 or rbcL_GeneID:54110977_ribulose | -
acetyl-CoA:acetyl-CoA C-acetyltransferase | 2 [FA0705] CoA 2:0 [Acetyl coenzyme A] + 4 H+, proton <-> Coenzyme A + Acetoacetyl-CoA | chloroplast | 2.3.1.16, 2.3.1.9 | lcl_NC_062969.1_prot_XP_047940479.1_59 or lcl_NC_062969.1_prot_XP_047940480.1_60 or lcl_NC_062970.1_prot_XP_047950933.1_6605 | -
indole-3-acetamide amidohydrolase | H2O, water + H+, proton + (Indol-3-yl)acetamide -> Ammonia + Indole-3-acetate | chloroplast | 3.5.1.4 | GRMZM2G022192_T01.CDS or GRMZM5G819320_T01.CDS or GRMZM2G022192_T03.CDS or GRMZM5G819320_T02.CDS or GRMZM2G022192_T02.CDS or GRMZM2G443495_T02.CDS or GRMZM2G053466_T07.CDS or GRMZM2G169087_T01.CDS or GRMZM2G117614_T01.CDS or GRMZM2G053466_T08.CDS or GRMZM2G117614_T04.CDS or GRMZM2G111309_T01.CDS or GRMZM2G053466_T04.CDS or GRMZM2G443495_T04.CDS or GRMZM2G443495_T05.CDS or GRMZM2G159542_T02.CDS or GRMZM2G117614_T03.CDS or GRMZM2G443495_T01.CDS or GRMZM2G053466_T03.CDS or GRMZM2G159542_T01.CDS or GRMZM2G053466_T01.CDS or GRMZM2G053466_T02.CDS or GRMZM2G103825_T01.CDS or GRMZM2G023023_T01.CDS or GRMZM2G053466_T06.CDS or GRMZM2G443495_T03.CDS or GRMZM2G117614_T02.CDS or GRMZM2G053466_T05.CDS | -
5-hydroxyindoleacetaldehyde:oxygen oxidoreductase | H2O, water + O2, oxygen + 5-Hydroxyindoleacetaldehyde -> Hydrogen peroxide + 5-Hydroxyindoleacetate | chloroplast | 1.2.3.1 | unknown gene | -

Genes: lcl_NC_062965.1_prot_XP_047956458.1_4656, lcl_NC_062965.1_prot_XP_047960645.1_7199, lcl_NC_062965.1_prot_XP_047960721.1_7198, lcl_NC_062967.1_prot_XP_047969274.1_8284, lcl_NC_062968.1_prot_XP_047978117.1_823, lcl_NC_062968.1_prot_XP_047980866.1_3618, lcl_NC_062968.1_prot_XP_047980867.1_3619, lcl_NC_062968.1_prot_XP_047980872.1_131, lcl_NC_062970.1_prot_XP_047950914.1_5829, lcl_NC_062967.1_prot_XP_047970546.1_9495, rbcL_GeneID:54110977_ribulose, lcl_NC_062969.1_prot_XP_047940479.1_59, lcl_NC_062969.1_prot_XP_047940480.1_60, lcl_NC_062970.1_prot_XP_047950933.1_6605, GRMZM2G022192_T01.CDS, GRMZM5G819320_T01.CDS, GRMZM2G022192_T03.CDS, GRMZM5G819320_T02.CDS, GRMZM2G022192_T02.CDS, GRMZM2G443495_T02.CDS, GRMZM2G053466_T07.CDS, GRMZM2G169087_T01.CDS, GRMZM2G117614_T01.CDS, GRMZM2G053466_T08.CDS, GRMZM2G117614_T04.CDS, GRMZM2G111309_T01.CDS, GRMZM2G053466_T04.CDS, GRMZM2G443495_T04.CDS, GRMZM2G443495_T05.CDS, GRMZM2G159542_T02.CDS, GRMZM2G117614_T03.CDS, GRMZM2G443495_T01.CDS, GRMZM2G053466_T03.CDS, GRMZM2G159542_T01.CDS, GRMZM2G053466_T01.CDS, GRMZM2G053466_T02.CDS, GRMZM2G103825_T01.CDS, GRMZM2G023023_T01.CDS, GRMZM2G053466_T06.CDS, GRMZM2G443495_T03.CDS, GRMZM2G117614_T02.CDS, GRMZM2G053466_T05.CDS

Subsystem: Tryptophan metabolism